One subsystem of Salmonella_typhimurium_LT2_SEED_model (yw595/SEED), a genome-scale metabolic model of Salmonella enterica subsp. enterica serovar Typhimurium str. LT2: 6 reactions and 6 genes.

1. Acetyl-CoA:D-glucosamine-1-phosphate N-acetyltransferase, EC 2.3.1.4
   Acetyl-CoA + D-Glucosamine1-phosphate -> CoA + H+ + N-Acetyl-D-glucosamine1-phosphate  (cytosol)
   Genes: peg.3735

2. UTP:N-acetyl-alpha-D-glucosamine-1-phosphate uridylyltransferase, EC 2.7.7.23
   UTP + N-Acetyl-D-glucosamine1-phosphate <-> PPi + UDP-N-acetylglucosamine  (cytosol)
   Genes: peg.3735

3. UDP-N-acetyl-D-glucosamine 2-epimerase, EC 5.1.3.14
   UDP-N-acetylglucosamine <-> UDP-N-acetyl-D-mannosamine  (cytosol)
   Genes: peg.3784

4. N-Acetyl-D-glucosamine 6-phosphate 2-epimerase, EC 5.1.3.9
   N-Acetyl-D-glucosamine 6-phosphate <-> N-Acetylmannosamine 6-phosphate  (cytosol)
   Genes: (peg.1092) or (peg.3223)

5. N-Acetylneuraminate pyruvate-lyase, EC 2.7.1.59, 4.1.3.3, 4.2.1.66
   Neu5Ac <-> Pyruvate + N-Acetyl-D-mannosamine  (cytosol)
   Genes: peg.3225

6. D-Glucosamine 1-phosphate 1,6-phosphomutase, EC 5.4.2.2
   D-Glucosamine1-phosphate <-> D-Glucosamine phosphate  (cytosol)
   Genes: peg.3181

Genes: peg.3735, peg.1092, peg.3223, peg.3784, peg.3225, peg.3181

Subsystem: Sialic Acid Metabolism